Transport Inner Membrane in Salmonella enterica subsp. enterica serovar Typhimurium str. LT2 (part 1 of 2)
Subsystem of salmonella_fbc (bmoreau/cobrapy), a genome-scale metabolic model of Salmonella enterica subsp. enterica serovar Typhimurium str. LT2. It holds 299 reactions and 195 genes.

- 1-2-Diacyl-sn-glycerol-didodecanoyl-n-C120 [periplasm] → 1-2-Diacyl-sn-glycerol-didodecanoyl-n-C120 [cytoplasm]. 1 2 diacylglycerol transport via flipping periplasm to cytoplasm n C120, no gene assigned.
- 1-2-Diacyl-sn-glycerol-ditetradecanoyl-n-C140 [periplasm] → 1-2-Diacyl-sn-glycerol-ditetradecanoyl-n-C140 [cytoplasm]. 1 2 diacylglycerol transport via flipping periplasm to cytoplasm n C140, no gene assigned.
- 1-2-Diacyl-sn-glycerol-ditetradec-7-enoyl-n-C141 [periplasm] → 1-2-Diacyl-sn-glycerol-ditetradec-7-enoyl-n-C141 [cytoplasm]. 1 2 diacylglycerol transport via flipping periplasm to cytoplasm n C141, no gene assigned.
- 1-2-Diacyl-sn-glycerol-dihexadecanoyl-n-C160 [periplasm] → 1-2-Diacyl-sn-glycerol-dihexadecanoyl-n-C160 [cytoplasm]. 1 2 diacylglycerol transport via flipping periplasm to cytoplasm n C160, no gene assigned.
- 1-2-Diacyl-sn-glycerol-dihexadec-9-enoyl-n-C161 [periplasm] → 1-2-Diacyl-sn-glycerol-dihexadec-9-enoyl-n-C161 [cytoplasm]. 1 2 diacylglycerol transport via flipping periplasm to cytoplasm n C161, no gene assigned.
- 1-2-Diacyl-sn-glycerol-dioctadecanoyl-n-C180 [periplasm] → 1-2-Diacyl-sn-glycerol-dioctadecanoyl-n-C180 [cytoplasm]. 1 2 diacylglycerol transport via flipping periplasm to cytoplasm n C180, no gene assigned.
- 1-2-Diacyl-sn-glycerol-dioctadec-11-enoyl-n-C181 [periplasm] → 1-2-Diacyl-sn-glycerol-dioctadec-11-enoyl-n-C181 [cytoplasm]. 1 2 diacylglycerol transport via flipping periplasm to cytoplasm n C181, no gene assigned.
- R-Propane-1-2-diol [periplasm] ⇌ R-Propane-1-2-diol [cytoplasm]. R Propane 1 2 diol facilitated transport periplasm, encoded by pduF [STM2037].
- S-Propane-1-2-diol [periplasm] ⇌ S-Propane-1-2-diol [cytoplasm]. S Propane 1 2 diol facilitated transport periplasm, encoded by pduF [STM2037].
- S-Propane-1-2-diol [periplasm] ⇌ S-Propane-1-2-diol [cytoplasm]. S Propane 1 2 diol facilitated transport 2 periplasm, encoded by pduF [STM2037].
- ATP [cytoplasm] + H2O [cytoplasm] + 1-4-alpha-D-glucan [periplasm] → ADP [cytoplasm] + 1-4-alpha-D-glucan [cytoplasm] + H [cytoplasm] + Phosphate [cytoplasm]. 1 4 alpha D glucan transport via ABC system periplasm, encoded by malE [STM4229] and malF [STM4228] and malG [STM4227] and malK [STM4230].
- 2-3-diaminopropionate [periplasm] + H [periplasm] → 2-3-diaminopropionate [cytoplasm] + H [cytoplasm]. 2 3 diaminopropionate transport in via proton symport, no gene assigned.
- 2-dodecanoyl-sn-glycerol-3-phosphate [periplasm] → 2-dodecanoyl-sn-glycerol-3-phosphate [cytoplasm]. 2 Acyl sn glycero 3 phosphatidate n C120 transporter via facilitated diffusion periplasm, encoded by ygeD [STM3009].
- 2-tetradecanoyl-sn-glycerol-3-phosphate [periplasm] → 2-tetradecanoyl-sn-glycerol-3-phosphate [cytoplasm]. 2 Acyl sn glycero 3 phosphatidate n C140 transporter via facilitated diffusion periplasm, encoded by ygeD [STM3009].
- 2-tetradec-7-enoyl-sn-glycerol-3-phosphate [periplasm] → 2-tetradec-7-enoyl-sn-glycerol-3-phosphate [cytoplasm]. 2 Acyl sn glycero 3 phosphatidate n C141 transporter via facilitated diffusion periplasm, encoded by ygeD [STM3009].
- 2-hexadecanoyl-sn-glycerol-3-phosphate [periplasm] → 2-hexadecanoyl-sn-glycerol-3-phosphate [cytoplasm]. 2 Acyl sn glycero 3 phosphatidate n C160 transporter via facilitated diffusion periplasm, encoded by ygeD [STM3009].
- 2-hexadec-9-enoyl-sn-glycerol-3-phosphate [periplasm] → 2-hexadec-9-enoyl-sn-glycerol-3-phosphate [cytoplasm]. 2 Acyl sn glycero 3 phosphatidate n C161 transporter via facilitated diffusion periplasm, encoded by ygeD [STM3009].
- 2-octadecanoyl-sn-glycerol-3-phosphate [periplasm] → 2-octadecanoyl-sn-glycerol-3-phosphate [cytoplasm]. 2 Acyl sn glycero 3 phosphatidate n C180 transporter via facilitated diffusion periplasm, encoded by ygeD [STM3009].
- 2-octadec-11-enoyl-sn-glycerol-3-phosphate [periplasm] → 2-octadec-11-enoyl-sn-glycerol-3-phosphate [cytoplasm]. 2 Acyl sn glycero 3 phosphatidate n C181 transporter via facilitated diffusion periplasm, encoded by ygeD [STM3009].
- 2-Acyl-sn-glycero-3-phosphoethanolamine-n-C120 [periplasm] → 2-Acyl-sn-glycero-3-phosphoethanolamine-n-C120 [cytoplasm]. 2 Acyl sn glycero 3 phosphoethanolamine n C120 transporter via facilitated diffusion periplasm, encoded by ygeD [STM3009].
- 2-Acyl-sn-glycero-3-phosphoethanolamine-n-C140 [periplasm] → 2-Acyl-sn-glycero-3-phosphoethanolamine-n-C140 [cytoplasm]. 2 Acyl sn glycero 3 phosphoethanolamine n C140 transporter via facilitated diffusion periplasm, encoded by ygeD [STM3009].
- 2-Acyl-sn-glycero-3-phosphoethanolamine-n-C141 [periplasm] → 2-Acyl-sn-glycero-3-phosphoethanolamine-n-C141 [cytoplasm]. 2 Acyl sn glycero 3 phosphoethanolamine n C141 transporter via facilitated diffusion periplasm, encoded by ygeD [STM3009].
- 2-Acyl-sn-glycero-3-phosphoethanolamine-n-C160 [periplasm] → 2-Acyl-sn-glycero-3-phosphoethanolamine-n-C160 [cytoplasm]. 2 Acyl sn glycero 3 phosphoethanolamine n C160 transporter via facilitated diffusion periplasm, encoded by ygeD [STM3009].
- 2-Acyl-sn-glycero-3-phosphoethanolamine-n-C161 [periplasm] → 2-Acyl-sn-glycero-3-phosphoethanolamine-n-C161 [cytoplasm]. 2 Acyl sn glycero 3 phosphoethanolamine n C161 transporter via facilitated diffusion periplasm, encoded by ygeD [STM3009].
- 2-Acyl-sn-glycero-3-phosphoethanolamine-n-C180 [periplasm] → 2-Acyl-sn-glycero-3-phosphoethanolamine-n-C180 [cytoplasm]. 2 Acyl sn glycero 3 phosphoethanolamine n C180 transporter via facilitated diffusion periplasm, encoded by ygeD [STM3009].
- 2-Acyl-sn-glycero-3-phosphoethanolamine-n-C181 [periplasm] → 2-Acyl-sn-glycero-3-phosphoethanolamine-n-C181 [cytoplasm]. 2 Acyl sn glycero 3 phosphoethanolamine n C181 transporter via facilitated diffusion periplasm, encoded by ygeD [STM3009].
- 2-Acyl-sn-glycero-3-phosphoglycerol-n-C120 [periplasm] → 2-Acyl-sn-glycero-3-phosphoglycerol-n-C120 [cytoplasm]. 2 Acyl sn glycero 3 phosphoglycerol n C120 transporter via facilitated diffusion periplasm, encoded by ygeD [STM3009].
- 2-Acyl-sn-glycero-3-phosphoglycerol-n-C140 [periplasm] → 2-Acyl-sn-glycero-3-phosphoglycerol-n-C140 [cytoplasm]. 2 Acyl sn glycero 3 phosphoglycerol n C140 transporter via facilitated diffusion periplasm, encoded by ygeD [STM3009].
- 2-Acyl-sn-glycero-3-phosphoglycerol-n-C141 [periplasm] → 2-Acyl-sn-glycero-3-phosphoglycerol-n-C141 [cytoplasm]. 2 Acyl sn glycero 3 phosphoglycerol n C141 transporter via facilitated diffusion periplasm, encoded by ygeD [STM3009].
- 2-Acyl-sn-glycero-3-phosphoglycerol-n-C160 [periplasm] → 2-Acyl-sn-glycero-3-phosphoglycerol-n-C160 [cytoplasm]. 2 Acyl sn glycero 3 phosphoglycerol n C160 transporter via facilitated diffusion periplasm, encoded by ygeD [STM3009].
- 2-Acyl-sn-glycero-3-phosphoglycerol-n-C161 [periplasm] → 2-Acyl-sn-glycero-3-phosphoglycerol-n-C161 [cytoplasm]. 2 Acyl sn glycero 3 phosphoglycerol n C161 transporter via facilitated diffusion periplasm, encoded by ygeD [STM3009].
- 2-Acyl-sn-glycero-3-phosphoglycerol-n-C180 [periplasm] → 2-Acyl-sn-glycero-3-phosphoglycerol-n-C180 [cytoplasm]. 2 Acyl sn glycero 3 phosphoglycerol n C180 transporter via facilitated diffusion periplasm, encoded by ygeD [STM3009].
- 2-Acyl-sn-glycero-3-phosphoglycerol-n-C181 [periplasm] → 2-Acyl-sn-glycero-3-phosphoglycerol-n-C181 [cytoplasm]. 2 Acyl sn glycero 3 phosphoglycerol n C181 transporter via facilitated diffusion periplasm, encoded by ygeD [STM3009].
- H [periplasm] + 5-Dehydro-D-gluconate [periplasm] ⇌ 5-Dehydro-D-gluconate [cytoplasm] + H [cytoplasm]. 5 Dehydro D gluconate transport via proton symport reversible periplasm, encoded by idnT [STM4482].
- H [periplasm] + 4-Aminobutanoate [periplasm] → 4-Aminobutanoate [cytoplasm] + H [cytoplasm]. 4 aminobutyrate transport in via proton symport periplasm, encoded by gabP [STM2793].
- Acetaldehyde [periplasm] ⇌ Acetaldehyde [cytoplasm]. acetaldehyde reversible transport periplasm, spontaneous (no gene).
- N-Acetylneuraminate [periplasm] + H [periplasm] → N-Acetylneuraminate [cytoplasm] + H [cytoplasm]. N acetylneuraminate proton symport periplasm, encoded by nanT [STM3338].
- O-Acetyl-L-serine [cytoplasm] → O-Acetyl-L-serine [periplasm]. O Acetyl L serine export via facilitated transport, encoded by yfiK [STM2645] or ydeD [STM1517].
- Acetate [periplasm] + H [periplasm] ⇌ Acetate [cytoplasm] + H [cytoplasm]. acetate reversible transport via proton symport periplasm, no gene assigned.
- Sodium [periplasm] + Acetate [periplasm] → Acetate [cytoplasm] + Sodium [cytoplasm]. NaAcetate symport periplasm, encoded by yjcG [STM4273].
- Adenine [periplasm] + H [periplasm] ⇌ Adenine [cytoplasm] + H [cytoplasm]. adenine transport via proton symport reversible  periplasm, encoded by yicE [STM3747].
- Adenosine [periplasm] + H [periplasm] → Adenosine [cytoplasm] + H [cytoplasm]. adenosine transport in via proton symport periplasm, encoded by nupG [STM3113] or nupC [STM2409].
- H [periplasm] + Adenosine [periplasm] ⇌ Adenosine [cytoplasm] + H [cytoplasm]. adenosine transport in via proton symport reversible periplasm, encoded by xapB [STM2421].
- ATP [cytoplasm] + H2O [cytoplasm] + Adenosylcobalamin [periplasm] → ADP [cytoplasm] + Adenosylcobalamin [cytoplasm] + Phosphate [cytoplasm] + H [cytoplasm]. Adenosylcobalamin transport via ABC system periplasm, encoded by btuC [STM1340] and btuD [STM1342] and btuF [STM0206].
- H [periplasm] + 2-Oxoglutarate [periplasm] ⇌ 2-Oxoglutarate [cytoplasm] + H [cytoplasm]. 2 oxoglutarate reversible transport via symport periplasm, encoded by kgtP [STM2654].
- ATP [cytoplasm] + H2O [cytoplasm] + D-Alanyl-D-alanine [periplasm] → ADP [cytoplasm] + Phosphate [cytoplasm] + D-Alanyl-D-alanine [cytoplasm] + H [cytoplasm]. D alanyl D alanine DalaDala transport via ABC system periplasm, encoded by dppA [STM3630] and dppB [STM3629] and dppC [STM3628] and dppD [STM3627] and dppF [STM3626].
- L-Alanine [periplasm] + ATP [cytoplasm] + H2O [cytoplasm] → L-Alanine [cytoplasm] + ADP [cytoplasm] + H [cytoplasm] + Phosphate [cytoplasm]. L alanine transport via ABC system periplasm, encoded by livF [STM3560] and livG [STM3561] and livH [STM3563] and livJ [STM3567] and livM [STM3562].
- L-Alanine [periplasm] + H [periplasm] → L-Alanine [cytoplasm] + H [cytoplasm]. L alanine transport in via proton symport periplasm, encoded by cycA [STM4398].
- Sodium [periplasm] + L-Alanine [periplasm] → Sodium [cytoplasm] + L-Alanine [cytoplasm]. L alanine transport in via sodium symport periplasm, encoded by yaaJ [STM0006].
- H [periplasm] + Allantoin [periplasm] ⇌ Allantoin [cytoplasm] + H [cytoplasm]. allantoin transport in via proton symport periplasm, encoded by allP [STM0522].
- Aerobactin [periplasm] + ATP [cytoplasm] + H2O [cytoplasm] → Aerobactin [cytoplasm] + ADP [cytoplasm] + H [cytoplasm] + Phosphate [cytoplasm]. aerobactin transport via ABC system periplasm, encoded by fhuB [STM0194] and fhuC [STM0192] and fhuD [STM0193].
- ATP [cytoplasm] + H2O [cytoplasm] + L-Asparagine [periplasm] → ADP [cytoplasm] + H [cytoplasm] + L-Asparagine [cytoplasm] + Phosphate [cytoplasm]. L asparagine transport via ABC system periplasm, no gene assigned.
- L-Asparagine [periplasm] + H [periplasm] ⇌ L-Asparagine [cytoplasm] + H [cytoplasm]. L asparagine reversible transport via proton symport periplasm, encoded by ansP [STM1584].
- ATP [cytoplasm] + H2O [cytoplasm] + L-Aspartate [periplasm] → L-Aspartate [cytoplasm] + H [cytoplasm] + ADP [cytoplasm] + Phosphate [cytoplasm]. L aspartate transport via ABC system periplasm (EC 3.6.3.21), encoded by gltI [STM0665] and gltJ [STM0664] and gltK [STM0663] and gltL [STM0662].
- 2 H [periplasm] + L-Aspartate [periplasm] → 2 H [cytoplasm] + L-Aspartate [cytoplasm]. Aspartate transport via proton symport 2 H  periplasm, encoded by dctA [STM3614].
- L-Aspartate [periplasm] + H [periplasm] → L-Aspartate [cytoplasm] + H [cytoplasm]. L aspartate transport in via proton symport periplasm, encoded by gltP [STM4283].
- beta-Alanine [periplasm] + H [periplasm] → beta-Alanine [cytoplasm] + H [cytoplasm]. beta alanine transport in via proton symport periplasm, encoded by cycA [STM4398].
- Cobinamide [periplasm] + H2O [cytoplasm] + ATP [cytoplasm] → ADP [cytoplasm] + Phosphate [cytoplasm] + H [cytoplasm] + Cobinamide [cytoplasm]. Cobinamide transport via ABC system uptake periplasm (EC 3.6.3.33), encoded by btuC [STM1340] and btuD [STM1342] and btuF [STM0206].
- Cob-I-alamin [periplasm] + ATP [cytoplasm] + H2O [cytoplasm] → Cob-I-alamin [cytoplasm] + ADP [cytoplasm] + H [cytoplasm] + Phosphate [cytoplasm]. Cob 1 alamin transport via ABC system periplasm (EC 3.6.3.33), encoded by btuC [STM1340] and btuD [STM1342] and btuF [STM0206].
- ATP [cytoplasm] + H2O [cytoplasm] + Cys-Gly [periplasm] → Cys-Gly [cytoplasm] + ADP [cytoplasm] + H [cytoplasm] + Phosphate [cytoplasm]. L Cysteinylglycine Cys Gly transport via ABC system periplasm, encoded by dppA [STM3630] and dppB [STM3629] and dppC [STM3628] and dppD [STM3627] and dppF [STM3626].
- Choline [periplasm] + H2O [cytoplasm] + ATP [cytoplasm] → ADP [cytoplasm] + Choline [cytoplasm] + H [cytoplasm] + Phosphate [cytoplasm]. choline transport via ABC system periplasm, encoded by yehW [STM2162] and yehX [STM2163] and yehY [STM2164] and yehZ [STM2165].
- CO2 [periplasm] ⇌ CO2 [cytoplasm]. CO2 transporter via diffusion periplasm, spontaneous (no gene).
- H2O [cytoplasm] + ATP [cytoplasm] + coprogen [periplasm] → ADP [cytoplasm] + coprogen [cytoplasm] + H [cytoplasm] + Phosphate [cytoplasm]. coprogen transport via ABC system periplasm, encoded by fhuB [STM0194] and fhuC [STM0192] and fhuD [STM0193].
- L-Carnitine [periplasm] + H2O [cytoplasm] + ATP [cytoplasm] → ADP [cytoplasm] + L-Carnitine [cytoplasm] + Phosphate [cytoplasm] + H [cytoplasm]. L carnitine transport via ABC system periplasm, encoded by proV [STM2809] and proW [STM2810] and proX [STM2811].
- L-Carnitine [periplasm] + H [periplasm] ⇌ L-Carnitine [cytoplasm] + H [cytoplasm]. L carnitine outward transport H antiport, encoded by proP [STM4290].
- L-Carnitine [periplasm] + gamma-butyrobetaine [cytoplasm] → L-Carnitine [cytoplasm] + gamma-butyrobetaine [periplasm]. Carnitinebutyrobetaine antiporter periplasm, encoded by caiT [STM0074].
- ATP [cytoplasm] + H2O [cytoplasm] + crotonobetaine [periplasm] → ADP [cytoplasm] + crotonobetaine [cytoplasm] + H [cytoplasm] + Phosphate [cytoplasm]. crotonobetaine transport via ABC system periplasm, encoded by proV [STM2809] and proW [STM2810] and proX [STM2811].
- H [periplasm] + crotonobetaine [periplasm] ⇌ crotonobetaine [cytoplasm] + H [cytoplasm]. cronobetaine outward transport H antiport, encoded by proP [STM4290].
- L-Cystine [periplasm] + ATP [cytoplasm] + H2O [cytoplasm] → L-Cystine [cytoplasm] + ADP [cytoplasm] + H [cytoplasm] + Phosphate [cytoplasm]. L cystine uptake via ABC system periplasm (EC 3.6.3.21), no gene assigned.
- H [periplasm] + Cytidine [periplasm] → Cytidine [cytoplasm] + H [cytoplasm]. cytidine transport in via proton symport periplasm, encoded by nupG [STM3113] or nupC [STM2409].
- Cytidine [periplasm] + H [periplasm] ⇌ Cytidine [cytoplasm] + H [cytoplasm]. cytidine transport in via proton symport reversible periplasm, encoded by xapB [STM2421].
- Deoxyadenosine [periplasm] + H [periplasm] → Deoxyadenosine [cytoplasm] + H [cytoplasm]. deoxyadenosine transport in via proton symport periplasm, encoded by nupC [STM2409] or nupG [STM3113].
- H [periplasm] + D-Alanine [periplasm] → H [cytoplasm] + D-Alanine [cytoplasm]. D alanine transport in via proton symport periplasm, encoded by cycA [STM4398].
- ATP [cytoplasm] + meso-2-6-Diaminoheptanedioate [periplasm] + H2O [cytoplasm] → ADP [cytoplasm] + meso-2-6-Diaminoheptanedioate [cytoplasm] + H [cytoplasm] + Phosphate [cytoplasm]. M diaminopimelic acid ABC transport periplasm, encoded by fliY [STM1954].
- H [periplasm] + Deoxycytidine [periplasm] → Deoxycytidine [cytoplasm] + H [cytoplasm]. deoxycytidine transport in via proton symport periplasm, encoded by nupG [STM3113] or nupC [STM2409].
- Deoxyguanosine [periplasm] + H [periplasm] → Deoxyguanosine [cytoplasm] + H [cytoplasm]. deoxyguanosine transport in via proton symport periplasm, encoded by nupG [STM3113].
- Dihydroxyacetone [periplasm] ⇌ Dihydroxyacetone [cytoplasm]. Dihydroxyacetone transport via facilitated diffusion periplasm, no gene assigned.
- Deoxyinosine [periplasm] + H [periplasm] → H [cytoplasm] + Deoxyinosine [cytoplasm]. deoxyinosine transport in via proton symport periplasm, encoded by nupG [STM3113].
- D-Serine [periplasm] + H [periplasm] → D-Serine [cytoplasm] + H [cytoplasm]. D serine transport in via proton symport periplasm, encoded by cycA [STM4398].
- Deoxyuridine [periplasm] + H [periplasm] → Deoxyuridine [cytoplasm] + H [cytoplasm]. deoxyuridine transport in via proton symport periplasm, encoded by nupC [STM2409] or nupG [STM3113].
- D-Lactate [periplasm] + H [periplasm] ⇌ H [cytoplasm] + D-Lactate [cytoplasm]. D lactate transport via proton symport periplasm, encoded by lldP [STM3692].
- H [periplasm] + Ethanolamine [periplasm] → H [cytoplasm] + Ethanolamine [cytoplasm]. ethanolamine transport in via proton symport, encoded by eutH [STM2460].
- H [periplasm] + Ethanol [periplasm] ⇌ Ethanol [cytoplasm] + H [cytoplasm]. ethanol reversible transport via proton symport periplasm, no gene assigned.
- D-Fructose-6-phosphate [periplasm] + 2 Phosphate [cytoplasm] → 2 Phosphate [periplasm] + D-Fructose-6-phosphate [cytoplasm]. Fructose 6 phosphate transport via phosphate antiport periplasm, encoded by uhpT [STM3787].
- Formaldehyde [periplasm] ⇌ Formaldehyde [cytoplasm]. formaldehyde transport via diffusion periplasm, spontaneous (no gene).
- Enterochelin [cytoplasm] + H [periplasm] → Enterochelin [periplasm] + H [cytoplasm]. enterochelin transport secretion, encoded by ybdA [STM0593].
- H [periplasm] + L-Fucose [periplasm] ⇌ H [cytoplasm] + L-Fucose [cytoplasm]. L fucose transport via proton symport periplasm, spontaneous (no gene).
- 2 H [periplasm] + Fumarate [periplasm] → 2 H [cytoplasm] + Fumarate [cytoplasm]. Fumarate transport via proton symport 2 H  periplasm, encoded by dctA [STM3614].
- Succinate [cytoplasm] + Fumarate [periplasm] ⇌ Succinate [periplasm] + Fumarate [cytoplasm]. succinatefumarate antiporter periplasm, encoded by dcuB [STM4301] or dcuC [STM0627] or dcuA [STM4325] or STM3599.
- 2 H [periplasm] + Succinate [periplasm] → Succinate [cytoplasm] + 2 H [cytoplasm]. succinate transport via proton symport 2 H  periplasm, encoded by dctA [STM3614].
- Succinate [cytoplasm] + Citrate [periplasm] → Citrate [cytoplasm] + Succinate [periplasm]. Citrate transport via succinate antiport periplasm, encoded by citT [STM0618].
- 3 H [periplasm] + Succinate [periplasm] → Succinate [cytoplasm] + 3 H [cytoplasm]. Succintate transport via proton symport 3 H  periplasm, encoded by dcuB [STM4301] or dcuA [STM4325] or STM3599.
- Succinate [cytoplasm] + H [periplasm] → Succinate [periplasm] + H [cytoplasm]. succinate transport out via proton antiport periplasm, no gene assigned.
- ATP [cytoplasm] + sn-Glycero-3-phosphocholine [periplasm] + H2O [cytoplasm] → ADP [cytoplasm] + Phosphate [cytoplasm] + H [cytoplasm] + sn-Glycero-3-phosphocholine [cytoplasm]. sn glycerol 3 phosphocholine transport via ABC system periplasm, encoded by ugpA [STM3556] and ugpB [STM3557] and ugpC [STM3554] and ugpE [STM3555].
- H2O [cytoplasm] + sn-Glycero-3-phosphoethanolamine [periplasm] + ATP [cytoplasm] → sn-Glycero-3-phosphoethanolamine [cytoplasm] + ADP [cytoplasm] + H [cytoplasm] + Phosphate [cytoplasm]. sn glycerol 3 phosphoethanolamine transport via ABC system periplasm, encoded by ugpA [STM3556] and ugpB [STM3557] and ugpC [STM3554] and ugpE [STM3555].
- H2O [cytoplasm] + Glycerophosphoglycerol [periplasm] + ATP [cytoplasm] → ADP [cytoplasm] + Phosphate [cytoplasm] + H [cytoplasm] + Glycerophosphoglycerol [cytoplasm]. sn glycerol 3 phosphoglycerol transport via ABC system periplasm, encoded by ugpA [STM3556] and ugpB [STM3557] and ugpC [STM3554] and ugpE [STM3555].
- ATP [cytoplasm] + H2O [cytoplasm] + sn-Glycero-3-phospho-1-inositol [periplasm] → ADP [cytoplasm] + sn-Glycero-3-phospho-1-inositol [cytoplasm] + H [cytoplasm] + Phosphate [cytoplasm]. sn glycerol 3 phosphoethanolamine transport via ABC system periplasm, encoded by ugpA [STM3556] and ugpB [STM3557] and ugpC [STM3554] and ugpE [STM3555].
- ATP [cytoplasm] + H2O [cytoplasm] + Glycerophosphoserine [periplasm] → Glycerophosphoserine [cytoplasm] + ADP [cytoplasm] + H [cytoplasm] + Phosphate [cytoplasm]. sn glycerol 3 phosphoserine transport via ABC system periplasm, encoded by ugpA [STM3556] and ugpB [STM3557] and ugpC [STM3554] and ugpE [STM3555].
- D-Glucose-6-phosphate [periplasm] + 2 Phosphate [cytoplasm] → D-Glucose-6-phosphate [cytoplasm] + 2 Phosphate [periplasm]. Glucose 6 phosphate transport via phosphate antiport periplasm, encoded by uhpT [STM3787].
- D-Galactonate [periplasm] + H [periplasm] → D-Galactonate [cytoplasm] + H [cytoplasm]. D galactonate transport via proton symport periplasm, encoded by dgoT [STM3827].
- H [periplasm] + D-Galactarate [periplasm] ⇌ D-Galactarate [cytoplasm] + H [cytoplasm]. D galactarte transport via proton symport reversible periplasm, encoded by gudT [STM2962].
- D-Galacturonate [periplasm] + H [periplasm] ⇌ D-Galacturonate [cytoplasm] + H [cytoplasm]. D galacturonate transport via proton symport reversible periplasm, encoded by STM3134.
- D-Galactose [periplasm] + H2O [cytoplasm] + ATP [cytoplasm] → ADP [cytoplasm] + Phosphate [cytoplasm] + D-Galactose [cytoplasm] + H [cytoplasm]. D galactose transport via ABC system periplasm (EC 3.6.3.17), encoded by mglA [STM2189] and mglB [STM2190] and mglC [STM2188].
- H [periplasm] + D-Galactose [periplasm] → D-Galactose [cytoplasm] + H [cytoplasm]. D galactose transport in via proton symport periplasm, encoded by galP [STM3091].
- 2 Phosphate [cytoplasm] + D-Glucosamine-6-phosphate [periplasm] → D-Glucosamine-6-phosphate [cytoplasm] + 2 Phosphate [periplasm]. D Glucosamine 6 phosphate transport via phosphate antiport periplasm, encoded by uhpT [STM3787].
- D-Gluconate [periplasm] + H [periplasm] ⇌ D-Gluconate [cytoplasm] + H [cytoplasm]. D gluconate transport via proton symport reversible periplasm, encoded by gntT [STM3512] or idnT [STM4482] or gntU [STM3541].
- D-Glucarate [periplasm] + H [periplasm] ⇌ D-Glucarate [cytoplasm] + H [cytoplasm]. D glucarate transport via proton symport reversible periplasm, encoded by gudT [STM2962].
- H [periplasm] + D-Glucuronate [periplasm] ⇌ D-Glucuronate [cytoplasm] + H [cytoplasm]. D glucuronate transport via proton symport reversible periplasm, encoded by STM3134 or kdgT [STM0161].
- D-Glucose [periplasm] + ATP [cytoplasm] + H2O [cytoplasm] → D-Glucose [cytoplasm] + ADP [cytoplasm] + H [cytoplasm] + Phosphate [cytoplasm]. D glucose transport via ABC system periplasm (EC 3.6.3.17), encoded by mglA [STM2189] and mglB [STM2190] and mglC [STM2188].
- H [periplasm] + D-Glucose [periplasm] → D-Glucose [cytoplasm] + H [cytoplasm]. D glucose transport in via proton symport periplasm, encoded by galP [STM3091].
- H2O [cytoplasm] + L-Glutamine [periplasm] + ATP [cytoplasm] → L-Glutamine [cytoplasm] + ADP [cytoplasm] + Phosphate [cytoplasm] + H [cytoplasm]. L glutamine transport via ABC system periplasm (EC 3.6.3.21), encoded by glnH [STM0830] and glnP [STM0829] and glnQ [STM0828].
- L-Glutamate [periplasm] + H2O [cytoplasm] + ATP [cytoplasm] → ADP [cytoplasm] + L-Glutamate [cytoplasm] + H [cytoplasm] + Phosphate [cytoplasm]. L glutamate transport via ABC system periplasm (EC 3.6.3.21), encoded by gltI [STM0665] and gltJ [STM0664] and gltK [STM0663] and gltL [STM0662].
- H [periplasm] + L-Glutamate [periplasm] ⇌ L-Glutamate [cytoplasm] + H [cytoplasm]. L glutamate transport via proton symport reversible periplasm, encoded by gltP [STM4283].
- L-Glutamate [periplasm] + Sodium [periplasm] → Sodium [cytoplasm] + L-Glutamate [cytoplasm]. Naglutamate symport periplasm, encoded by gltS [STM3746].
- D-Glyceraldehyde [periplasm] ⇌ D-Glyceraldehyde [cytoplasm]. Glyceraldehyde facilitated diffusion periplasm, encoded by glpF [STM4087].
- Glycine-betaine [periplasm] + H2O [cytoplasm] + ATP [cytoplasm] → ADP [cytoplasm] + Phosphate [cytoplasm] + Glycine-betaine [cytoplasm] + H [cytoplasm]. Glycine betaine transport via ABC system periplasm, encoded by yehW [STM2162] and yehX [STM2163] and yehY [STM2164] and yehZ [STM2165].
- ATP [cytoplasm] + H2O [cytoplasm] + Glycerol-3-phosphate [periplasm] → Glycerol-3-phosphate [cytoplasm] + ADP [cytoplasm] + H [cytoplasm] + Phosphate [cytoplasm]. sn Glycerol 3 phosphate transport via ABC system periplasm (EC 3.6.3.20), encoded by ugpA [STM3556] and ugpB [STM3557] and ugpC [STM3554] and ugpE [STM3555].
- Phosphate [cytoplasm] + Glycerol-3-phosphate [periplasm] → Glycerol-3-phosphate [cytoplasm] + Phosphate [periplasm]. Glycerol 3 phosphate phosphate antiporter periplasm, encoded by glpT [STM2283].
- R-Glycerate [periplasm] + H [periplasm] ⇌ H [cytoplasm] + R-Glycerate [cytoplasm]. D glycerate transport via proton symport reversible periplasm, encoded by gudT [STM2962].
- H [periplasm] + Glycolate [periplasm] ⇌ Glycolate [cytoplasm] + H [cytoplasm]. glycolate transport via proton symport reversible periplasm, encoded by lldP [STM3692].
- Sodium [periplasm] + Glycolate [periplasm] → Sodium [cytoplasm] + Glycolate [cytoplasm]. glycolate transport via sodium symport periplasm, encoded by yjcG [STM4273].
- Glycerol [cytoplasm] ⇌ Glycerol [periplasm]. glycerol transport via channel periplasm, encoded by glpF [STM4087] (can also be spontaneous).
- H [periplasm] + Glycine [periplasm] → Glycine [cytoplasm] + H [cytoplasm]. glycine transport in via proton symport periplasm, encoded by cycA [STM4398].
- H [periplasm] + Guanosine [periplasm] → Guanosine [cytoplasm] + H [cytoplasm]. guanosine transport in via proton symport periplasm, encoded by nupG [STM3113].
- Guanine [periplasm] + H [periplasm] → H [cytoplasm] + Guanine [cytoplasm]. guanine transport in via proton symport periplasm, encoded by yicE [STM3747].
- Guanine [periplasm] ⇌ Guanine [cytoplasm]. Guanine transport via diffusion periplasm, no gene assigned.
- H2O [periplasm] ⇌ H2O [cytoplasm]. H2O transport via diffusion periplasm, spontaneous (no gene).
- Hydrogen-sulfide [cytoplasm] → Hydrogen-sulfide [periplasm]. h2s transport periplasm, spontaneous (no gene).
- H2 [periplasm] ⇌ H2 [cytoplasm]. hydrogen transport diffusion periplasm, spontaneous (no gene).
- ATP [cytoplasm] + H2O [cytoplasm] + L-Histidine [periplasm] → Phosphate [cytoplasm] + H [cytoplasm] + ADP [cytoplasm] + L-Histidine [cytoplasm]. L histidine transport via ABC system periplasm (EC 3.6.3.21), encoded by hisJ [STM2354] and hisM [STM2352] and hisP [STM2351] and hisQ [STM2353].
- H [periplasm] + L-Histidine [periplasm] ⇌ H [cytoplasm] + L-Histidine [cytoplasm]. L histidine reversible transport via proton symport periplasm, encoded by aroP [STM0150].
- H [periplasm] + L-Homoserine [cytoplasm] → L-Homoserine [periplasm] + H [cytoplasm]. L homoserineserine efflux via proton symport, encoded by ybiF [STM0832] or rthB [STM3960].
- Hypoxanthine [periplasm] ⇌ Hypoxanthine [cytoplasm]. Hypoxanthine transport periplasm, no gene assigned.
- H [periplasm] + L-Idonate [periplasm] ⇌ L-Idonate [cytoplasm] + H [cytoplasm]. L idonate transport via proton symport reversible periplasm (EC 3.6.3), encoded by idnT [STM4482].
- L-Isoleucine [periplasm] + H2O [cytoplasm] + ATP [cytoplasm] → L-Isoleucine [cytoplasm] + ADP [cytoplasm] + H [cytoplasm] + Phosphate [cytoplasm]. L isoleucine transport via ABC system periplasm, encoded by livF [STM3560] and livG [STM3561] and livH [STM3563] and livJ [STM3567] and livM [STM3562].
- L-Isoleucine [periplasm] + H [periplasm] ⇌ H [cytoplasm] + L-Isoleucine [cytoplasm]. L isoleucine reversible transport via proton symport periplasm, encoded by brnQ [STM0399].
- Inosine [periplasm] + H [periplasm] → H [cytoplasm] + Inosine [cytoplasm]. inosine transport in via proton symport periplasm, encoded by nupG [STM3113].
- Inosine [periplasm] + H [periplasm] ⇌ Inosine [cytoplasm] + H [cytoplasm]. inosine transport in via proton symport reversible periplasm, encoded by xapB [STM2421].
- ATP [cytoplasm] + KDO-2-lipid-IV-A [cytoplasm] + H2O [cytoplasm] → ADP [cytoplasm] + KDO-2-lipid-IV-A [periplasm] + H [cytoplasm] + Phosphate [cytoplasm]. KDO 2 lipid IV A transport via ABC system periplasm, encoded by msbA [STM0984].
- ATP [cytoplasm] + L-Leucine [periplasm] + H2O [cytoplasm] → H [cytoplasm] + ADP [cytoplasm] + L-Leucine [cytoplasm] + Phosphate [cytoplasm]. L leucine transport via ABC system periplasm, encoded by (livF [STM3560] and livG [STM3561] and livH [STM3563] and livJ [STM3567] and livM [STM3562]) or (livF [STM3560] and livG [STM3561] and livH [STM3563] and livK [STM3564] and livM [STM3562]).
- L-Leucine [periplasm] + H [periplasm] ⇌ H [cytoplasm] + L-Leucine [cytoplasm]. L leucine reversible transport via proton symport periplasm, encoded by brnQ [STM0399].
- H [periplasm] + L-Lyxose [periplasm] → L-Lyxose [cytoplasm] + H [cytoplasm]. L Lyxose transport via proton symport periplasm, encoded by rhaT [STM4050].
- L-Lactate [periplasm] + H [periplasm] ⇌ H [cytoplasm] + L-Lactate [cytoplasm]. L lactate reversible transport via proton symport periplasm, encoded by lldP [STM3692].
- D-Malate [periplasm] + 2 H [periplasm] → D-Malate [cytoplasm] + 2 H [cytoplasm]. D Malate transport via proton symport 2 H  periplasm, encoded by dctA [STM3614].
- ATP [cytoplasm] + H2O [cytoplasm] + Maltohexaose [periplasm] → ADP [cytoplasm] + Phosphate [cytoplasm] + H [cytoplasm] + Maltohexaose [cytoplasm]. maltohexaose transport via ABC system periplasm, encoded by malE [STM4229] and malF [STM4228] and malG [STM4227] and malK [STM4230].
- Maltopentaose [periplasm] + ATP [cytoplasm] + H2O [cytoplasm] → Maltopentaose [cytoplasm] + ADP [cytoplasm] + H [cytoplasm] + Phosphate [cytoplasm]. maltopentaose transport via ABC system periplasm, encoded by malE [STM4229] and malF [STM4228] and malG [STM4227] and malK [STM4230].
- Maltotriose [periplasm] + ATP [cytoplasm] + H2O [cytoplasm] → Maltotriose [cytoplasm] + ADP [cytoplasm] + H [cytoplasm] + Phosphate [cytoplasm]. Maltotriose transport via ABC system periplasm (EC 3.6.3), encoded by malE [STM4229] and malF [STM4228] and malG [STM4227] and malK [STM4230].
- ATP [cytoplasm] + H2O [cytoplasm] + Maltotetraose [periplasm] → ADP [cytoplasm] + Maltotetraose [cytoplasm] + Phosphate [cytoplasm] + H [cytoplasm]. maltotetraose transport via ABC system periplasm (EC 3.6.3), encoded by malE [STM4229] and malF [STM4228] and malG [STM4227] and malK [STM4230].
- ATP [cytoplasm] + H2O [cytoplasm] + Maltose [periplasm] → ADP [cytoplasm] + Maltose [cytoplasm] + H [cytoplasm] + Phosphate [cytoplasm]. maltose transport via ABC system periplasm (EC 3.6.3.19), encoded by malE [STM4229] and malF [STM4228] and malG [STM4227] and malK [STM4230].
- 2 H [periplasm] + L-Malate [periplasm] → L-Malate [cytoplasm] + 2 H [cytoplasm]. Malate transport via proton symport 2 H  periplasm, encoded by dctA [STM3614].
- D-Mannose-6-phosphate [periplasm] + 2 Phosphate [cytoplasm] → 2 Phosphate [periplasm] + D-Mannose-6-phosphate [cytoplasm]. Mannose 6 phosphate transport via phosphate antiport periplasm, encoded by uhpT [STM3787].
- ATP [cytoplasm] + H2O [cytoplasm] + D-Methionine [periplasm] → D-Methionine [cytoplasm] + ADP [cytoplasm] + H [cytoplasm] + Phosphate [cytoplasm]. D methionine transport via ABC system periplasm, encoded by yaeE [STM0246] and abc [STM0247] and yaeC [STM0245].
- L-Methionine-Sulfoxide [periplasm] + H2O [cytoplasm] + ATP [cytoplasm] → L-Methionine-Sulfoxide [cytoplasm] + ADP [cytoplasm] + H [cytoplasm] + Phosphate [cytoplasm]. L methionine S oxide transport via ABC system periplasm, no gene assigned.
- ATP [cytoplasm] + H2O [cytoplasm] + L-methionine-R-sulfoxide [periplasm] → L-methionine-R-sulfoxide [cytoplasm] + ADP [cytoplasm] + Phosphate [cytoplasm] + H [cytoplasm]. L methionine R oxide transport via ABC system periplasm, no gene assigned.
- L-Methionine [periplasm] + H2O [cytoplasm] + ATP [cytoplasm] → L-Methionine [cytoplasm] + ADP [cytoplasm] + Phosphate [cytoplasm] + H [cytoplasm]. L methionine transport via ABC system periplasm, encoded by yaeE [STM0246] and abc [STM0247] and yaeC [STM0245].